One subsystem of NL_bin_18_pep (JianfengLiu1/Biohydrogen_GEMs_iMeta), a genome-scale metabolic model of an organism or community that the file does not name: 12 reactions and 13 genes.
The model file names no subsystems; reactions are grouped by the subsystem or pathway that their identifiers have in BiGG, VMH, KEGG or MetaCyc, so a group may be only a fragment of its pathway.

reaction | equation | compartment | EC | gene rule | PMID
Aspartate kinase | L-Aspartate + ATP <-> 4-Phospho-L-aspartate + ADP | cytosol | 2.7.2.4 | NL_bin_18_GM000338 or NL_bin_18_GM001124 | -
Aspartate-semialdehyde dehydrogenase | L-Aspartate 4-semialdehyde + NADP+ + Phosphate <-> 4-Phospho-L-aspartate + H+ + NADPH | cytosol | 1.2.1.11 | NL_bin_18_GM001123 | -
L-allo-threonine dehydrogenase | L-Allo-threonine + NADP+ <-> L-2-Amino-3-oxobutanoate + H+ + NADPH | cytosol | 1.1.1.381 | NL_bin_18_GM001055 | -
Diaminopimelate epimerase | LL-2,6-Diaminoheptanedioate <-> Meso-2,6-Diaminoheptanedioate | cytosol | 5.1.1.7 | NL_bin_18_GM000160 | -
Diaminopimelate decarboxylase | Meso-2,6-Diaminoheptanedioate + H+ -> CO2 + L-Lysine | cytosol | 4.1.1.20 | - | -
Homoserine dehydrogenase (NADPH) | L-Homoserine + NADP+ <-> L-Aspartate 4-semialdehyde + H+ + NADPH | cytosol | 1.1.1.3 | NL_bin_18_GM000166 | -
Dihydrodipicolinate synthase | L-Aspartate 4-semialdehyde + Pyruvate -> 2,3-Dihydrodipicolinate + 2 H2O + H+ | cytosol | - | NL_bin_18_GM001125 | -
Dihydrodipicolinate reductase (NADPH) | 2,3-Dihydrodipicolinate + H+ + NADPH -> NADP+ + 2,3,4,5-Tetrahydrodipicolinate | cytosol | 1.3.1.26 | NL_bin_18_GM000715 or NL_bin_18_GM001122 | -
Homoserine kinase | ATP + L-Homoserine -> ADP + H+ + O-Phospho-L-homoserine | cytosol | 2.7.1.39 | NL_bin_18_GM000167 | -
Threonine synthase | H2O + O-Phospho-L-homoserine -> Phosphate + L-Threonine | cytosol | 4.2.3.1 | NL_bin_18_GM001102 | -
Threonine aldolase | L-Threonine -> Acetaldehyde + Glycine | cytosol | 4.1.2.48, 4.1.2.5 | NL_bin_18_GM000571 or NL_bin_18_GM001540 | -
L-allo-Threonine Aldolase | L-Allo-threonine -> Acetaldehyde + Glycine | cytosol | - | NL_bin_18_GM001540 | -

Subsystem: Threonine and Lysine Metabolism